# Phosphatidylethanolamine Biosynthesis PE(22:1(13Z)/14:0) (SMP0167037, PW168706)

Organism: Rattus norvegicus
Category: Metabolite Pathway / Metabolic
Propagated by homology from SMP0015664

## Summary
Phosphatidylethanolamines (PE) are a class of phospholipids that incorporate a phosphoric acid headgroup into a diacylglycerol backbone. They are the second most abundant phospholipid in eukaryotic cell membranes, and contrary to phosphatidylcholine, it is concentrated with phosphatidylserine in the cell membrane's inner leaflet. In Homo sapiens, there exist two phosphatidylethanolamine biosynthesis pathways. In the visualization, all enzymes that are dark green in colour are membrane-localized. The first pathway synthesizes phosphatidylethanolamine from ethanolamine via the Kennedy pathway. First, the cytosol-localized enzyme choline/ethanolamine kinase catalyzes the conversion of choline into phosphocholine. Second, choline-phosphate cytidylyltransferase, localized to the endoplasmic reticulum membrane, catalyzes the conversion of phosphocholine to CDP-choline. Last, choline/ethanolaminephosphotransferase catalyzes phosphatidylcholine biosynthesis from CDP-choline. It requires either magnesium or manganese ions as cofactors. Phosphatidylethanolamine is also synthesized from phosphatidylserine at the mitochondrial inner membrane by phosphatidylserine decarboxylase. Phosphatidylserine, itself, is synthesized using a base-exchange reaction with phosphatidylcholine. This reaction is catalyzed by phosphatidylserine synthase which is located in the endoplasmic reticulum membrane.

## Reactions among these elements
1. Ethanolamine + Adenosine triphosphate => O-Phosphoethanolamine + Adenosine diphosphate + Hydrogen Ion; catalysed by Choline/ethanolamine kinase (Chka)
2. CDP-ethanolamine + DG(22:1(13Z)/14:0/0:0) => Cytidine monophosphate + PE(22:1(13Z)/14:0); catalysed by Choline/ethanolaminephosphotransferase
3. PC(22:1(13Z)/14:0) + L-Serine => Choline + PS(22:1(13Z)/14:0); catalysed by Phosphatidylserine synthase
4. PS(22:1(13Z)/14:0) => PE(22:1(13Z)/14:0) + Carbon dioxide; catalysed by Phosphatidylserine decarboxylase

## Proteins
Choline/ethanolamine kinase; Choline-phosphate cytidylyltransferase B; PhosphatidylSerine SYnthase; Choline/EthanolaminePhosphoTransferase

## Genes in the diagram
Etnk2, Pcyt1b, Ptdss1, Pisd, Selenoi

## Metabolites
Adenosine diphosphate; Adenosine triphosphate; Carbon dioxide; CDP-ethanolamine; Choline; Cytidine monophosphate; Cytidine triphosphate; DG(22:1(13Z)/14:0/0:0); Ethanolamine; Hydrogen Ion; L-Serine; O-Phosphoethanolamine; PC(22:1(13Z)/14:0); PE(22:1(13Z)/14:0); Phosphatidylcholine; PS(22:1(13Z)/14:0); Pyrophosphate

## References
PMID 15057822, PMID 15632090, PMID 22673903